One subsystem of ModelinRefCondition_lac_D (SystemsBioinformatics/cbmpy), a genome-scale metabolic model of an organism or community that the file does not name: 40 reactions.
The model file names no subsystems; reactions are grouped by the subsystem or pathway that their identifiers have in BiGG, VMH, KEGG or MetaCyc, so a group may be only a fragment of its pathway.

1. nicotinate-nucleotide adenylyltransferase reversible, EC 2.7.7.1, 2.7.7.18
   ATP + H+ + Nicotinate D-ribonucleotide ⇌ Diphosphate + Deamino-NAD+  (cytosol)

2. 5'-nucleotidase (AMP), EC 3.1.3.5
   H2O + AMP → Phosphate + Adenosine  (cytosol)

3. purine-nucleoside phosphorylase (Adenosine), EC 2.4.2.1
   Phosphate + Adenosine ⇌ Adenine + alpha-D-Ribose 1-phosphate  (cytosol)

4. adenine phosphoribosyltransferase, EC 2.4.2.7, 2.4.2.8
   Adenine + 5-Phospho-alpha-D-ribose 1-diphosphate → Diphosphate + AMP  (cytosol)

5. ribonucleoside-diphosphate reductase (UDP), EC 1.17.4.1
   UDP + Reduced thioredoxin → H2O + dUDP + Oxidized thioredoxin  (cytosol)

6. nucleoside-diphosphate kinase (ATP_dUDP), EC 2.7.4.6
   ATP + dUDP ⇌ ADP + dUTP  (cytosol)

7. uridylate kinase (dUMP), EC 2.7.4.13, 2.7.4.4, 2.7.4.9
   ATP + dUMP ⇌ ADP + dUDP  (cytosol)

8. thymidylate synthase, EC 2.1.1.45
   5,10-Methylenetetrahydrofolate + dUMP → 7,8-Dihydrofolate + dTMP  (cytosol)

9. dTMP kinase, EC 2.7.4.12, 2.7.4.13, 2.7.4.9
   ATP + dTMP ⇌ ADP + dTDP  (cytosol)

10. nucleoside-diphosphate kinase (ATP_dTDP), EC 2.7.4.6
   ATP + dTDP ⇌ ADP + dTTP  (cytosol)

11. nucleoside-diphosphate kinase (ATP_UDP), EC 2.7.4.6
   ATP + UDP ⇌ ADP + UTP  (cytosol)

12. Nucleoside triphosphate pyrophosphorylase (utp), EC 3.6.1.8, 3.6.1.9
   H2O + UTP → H+ + Diphosphate + UMP  (cytosol)

13. UMP kinase, EC 2.7.4.14, 2.7.4.22, 2.7.4.4
   ATP + UMP ⇌ ADP + UDP  (cytosol)

14. nucleoside-diphosphate kinase (ATP_GDP), EC 2.7.4.6
   ATP + GDP ⇌ ADP + GTP  (cytosol)

15. pyruvate kinase(3), EC 2.7.1.40
   H+ + GDP + Phosphoenolpyruvate → GTP + Pyruvate  (cytosol)

16. pyruvate kinase(2), EC 2.7.1.40
   H+ + Phosphoenolpyruvate + UDP → Pyruvate + UTP  (cytosol)

17. guanylate cyclase, EC 4.6.1.1, 4.6.1.2
   GTP → Diphosphate + 3',5'-Cyclic GMP  (cytosol)

18. ADPribose diphosphatase, EC 3.6.1.13
   H2O + ADPribose → 2 H+ + AMP + alpha-D-Ribose 5-phosphate  (cytosol)

19. thymidine kinase (ATP_thymidine), EC 2.7.1.145, 2.7.1.21
   ATP + Thymidine → ADP + H+ + dTMP  (cytosol)

20. Nucleoside triphosphate pyrophosphorylase (itp), EC 3.6.1.-, 3.6.1.8, 3.6.1.9
   ITP + H2O → IMP + Diphosphate + H+  (cytosol)

21. ribonucleoside-diphosphate reductase (GDP), EC 1.17.4.1
   GDP + Reduced thioredoxin → H2O + dGDP + Oxidized thioredoxin  (cytosol)

22. nucleoside-diphosphate kinase (ATP_dGDP), EC 2.7.4.6
   ATP + dGDP ⇌ ADP + dGTP  (cytosol)

23. Nucleoside triphosphate tripolyhydrolase, EC 3.1.5.1
   H2O + dGTP → Inorganic triphosphate + Deoxyguanosine  (cytosol)

24. ribonucleoside-diphosphate reductase (ADP), EC 1.17.4.1
   ADP + Reduced thioredoxin → H2O + dADP + Oxidized thioredoxin  (cytosol)

25. nucleoside-diphosphate kinase (ATP_dADP), EC 2.7.4.6
   ATP + dADP ⇌ ADP + dATP  (cytosol)

26. cytidylate kinase (CMP), EC 2.7.4.14, 2.7.4.25
   ATP + CMP ⇌ ADP + CDP  (cytosol)

27. nucleoside-diphosphate kinase (ATP_CDP), EC 2.7.4.6
   ATP + CDP ⇌ ADP + CTP  (cytosol)

28. Nucleoside triphosphate pyrophosphorylase (ctp), EC 3.6.1.65, 3.6.1.8, 3.6.1.9
   H2O + CTP → H+ + Diphosphate + CMP  (cytosol)

29. pyruvate kinase(4), EC 2.7.1.40
   H+ + CDP + Phosphoenolpyruvate → Pyruvate + CTP  (cytosol)

30. ribonucleoside-diphosphate reductase (CDP), EC 1.17.4.1
   CDP + Reduced thioredoxin → H2O + dCDP + Oxidized thioredoxin  (cytosol)

31. nucleoside-diphosphate kinase (ATP_dCDP), EC 2.7.4.6
   ATP + dCDP ⇌ ADP + dCTP  (cytosol)

32. dCTP deaminase, EC 3.5.4.13
   H+ + H2O + dCTP → Ammonium + dUTP  (cytosol)

33. 5'-nucleotidase (CMP), EC 3.1.3.5, 3.1.3.91
   H2O + CMP → Phosphate + Cytidine  (cytosol)

34. adenylate kinase, EC 2.7.4.3
   ATP + AMP ⇌ 2 ADP  (cytosol)

35. Nucleoside triphosphate pyrophosphorylase (gtp), EC 3.6.1.-, 3.6.1.8, 3.6.1.9
   H2O + GTP → H+ + Diphosphate + GMP  (cytosol)

36. guanylate kinase (GMP_ATP), EC 2.7.4.8
   ATP + GMP ⇌ ADP + GDP  (cytosol)

37. adenylate cyclase, EC 4.6.1.1
   ATP → Diphosphate + 3',5'-Cyclic AMP, Adenosine 3[-,5[-cyclic monophosphate, Cyclic adenylic acid  (cytosol)

38. AMP nucleosidase, EC 3.2.2.4
   H2O + AMP → alpha-D-Ribose 5-phosphate + Adenine  (cytosol)

39. Cytosine deaminase, EC 3.5.4.1
   H+ + H2O + Cytosine → Ammonium + Uracil  (cytosol)

40. uracil phosphoribosyltransferase, EC 2.4.2.9
   5-Phospho-alpha-D-ribose 1-diphosphate + Uracil → Diphosphate + UMP  (cytosol)

Subsystem: Nucleotide Salvage Pathway